One subsystem of 1095685.4 (emmamglass/PATHGENN), a genome-scale metabolic model of Neisseria meningitidis M7124: 18 reactions and 22 genes.
The model file names no subsystems; reactions are grouped by the subsystem or pathway that their identifiers have in BiGG, VMH, KEGG or MetaCyc, so a group may be only a fragment of its pathway.
The model names genes by KEGG entries, such as hgn:E6W36_08880. These are probably homologs, not this organism's own genes.

reaction | equation | compartment | EC | gene rule | PMID
2-Oxosuccinamate amidohydrolase | H2O + 2-Oxosuccinamate <-> Oxaloacetate + NH3 | cytosol | 3.5.1.-, 3.5.1.3 | hgn:E6W36_08880 | -
2-oxoglutarate-glutamate aminotransferase | 2-Oxoglutarate + L-Aspartate <-> L-Glutamate + Oxaloacetate | cytosol | 2.6.1.1 | nmc:NMC0479 or pmut:DPM13_18890 | -
L-Glutamate:NAD+ oxidoreductase (deaminating) | H2O + NAD + L-Glutamate <-> NADH + NH3 + 2-Oxoglutarate + H+ | cytosol | 1.4.1.2, 1.4.1.3, 1.4.1.4 | nmc:NMC1413 | -
2-Oxoglutaramate amidohydrolase | 2-Oxoglutaramate + H2O <-> 2-Oxoglutarate + NH3 | cytosol | 3.5.1.-, 3.5.1.111, 3.5.1.3 | hgn:E6W36_08880 | -
ALT | 2-Oxoglutarate + L-Alanine <-> Pyruvate + L-Glutamate | cytosol | 2.6.1.2 | nmd:NMBG2136_1365 or lhk:LHK_02491 | -
Glucosamine--Fructose-6-Phosphate Aminotransferase (Isomerizing) | L-Glutamine + D-fructose-6-phosphate <-> D-Glucosamine phosphate + L-Glutamate | cytosol | 2.6.1.16 | nmd:NMBG2136_0032 or red:roselon_00100 | -
Glutamate Dehydrogenase 2 | H2O + NADP + L-Glutamate <-> NADPH + NH3 + 2-Oxoglutarate + H+ | cytosol | 1.4.1.3, 1.4.1.4 | nmp:NMBB_1961 | -
Glutamate-Ammonia Ligase | ATP + NH3 + L-Glutamate -> ADP + Phosphate + L-Glutamine + H+ | cytosol | 6.3.1.2 | nms:NMBM01240355_0369 | -
GLUN | H2O + L-Glutamine -> NH3 + L-Glutamate | cytosol | 3.5.1.2, 3.5.1.38, 6.3.5.4 | nmc:NMC0370 or haxi:HAALTHF_04080n or nsf:FAH66_10510 or nmc:NMC0363 | -
(S)-1-Pyrroline-5-Carboxylate:Nadp+ Oxidoreductase | 2 H2O + NADP + 1-Pyrroline-5-carboxylate <-> NADPH + L-Glutamate + H+ | cytosol | 1.5.1.12 | nmc:NMC1766 | -
1-Pyrroline-5-Carboxylate Dehydrogenase | 2 H2O + NAD + 1-Pyrroline-5-carboxylate <-> NADH + L-Glutamate + H+ | cytosol | 1.5.1.12 | nmc:NMC1766 | -
Succinate-Semialdehyde Dehydrogenase (Nad(P)+) | 4-Oxobutanoate + H2O + NADP <-> NADPH + Succinate + 2 H+ | cytosol | 1.2.1.16, 1.2.1.79 | nmd:NMBG2136_1252 or nmc:NMC1423 | -
Succinate-semialdehyde dehydrogenase | H2O + NAD + 4-Oxobutanoate <-> NADH + Succinate + 2 H+ | cytosol | 1.2.1.16, 1.2.1.24 | nmd:NMBG2136_1252 or nmc:NMC1423 | -
ASNN | L-Asparagine + H2O -> NH3 + L-Aspartate | cytosol | 3.5.1.1, 3.5.1.38 | nmc:NMC1606 | -
ARGSS | Citrulline + ATP + L-Aspartate -> L-Argininosuccinate + PPi + AMP + 2 H+ | cytosol | 6.3.4.5 | nmd:NMBG2136_2019 | -
2-(Nomega-L-arginino)succinate arginine-lyase (fumarate-forming) | L-Argininosuccinate <-> L-Arginine + Fumarate | cytosol | 4.3.2.1 | nmt:NMV_1772 | -
L-Aspartate ammonia-lyase | L-Aspartate <-> NH3 + Fumarate | cytosol | 3.5.1.38, 4.3.1.1 | nmc:NMC1185 | -
L-ASPARTATE-OXIDASE-RXN | H2O + O2 + L-Aspartate -> NH3 + H2O2 + Oxaloacetate | cytosol | 1.4.3.16, 1.4.3.2 | nmc:NMC1773 | -

Genes: hgn:E6W36_08880, nmd:NMBG2136_1252, nmc:NMC1423, nmc:NMC0479, pmut:DPM13_18890, nmc:NMC1413, nmd:NMBG2136_1365, lhk:LHK_02491, nmd:NMBG2136_0032, red:roselon_00100, nmc:NMC0370, haxi:HAALTHF_04080n, nsf:FAH66_10510, nmc:NMC0363, nmd:NMBG2136_2019, nmp:NMBB_1961, nmc:NMC1773, nms:NMBM01240355_0369, nmc:NMC1606, nmt:NMV_1772, nmc:NMC1185, nmc:NMC1766

Subsystem: Alanine, aspartate and glutamate metabolism